AGORA 1.03 Mycobacterium fortuitum subsp. fortuitum DSM 46621: Vitamin B12 metabolism
Organism: Mycobacterium fortuitum subsp. fortuitum DSM 46621
34 reactions and 32 genes.

reaction | equation | compartment | EC | gene rule | PMID
Cobinamide adenyltransferase | ATP + Cobinamide + H+ <=> Adenosyl cobinamide + triphosphate(5-) | cytosol | 2.5.1.17 | g.25575.CDS.5837 or g.25575.CDS.4266 | -
Adenosyl cobinamide kinase | Adenosyl cobinamide + ATP => Adenosyl cobinamide phosphate + ADP + H+ | cytosol | 2.7.1.156 | g.25575.CDS.4945 | -
Adenosyl cobinamide phosphate guanyltransferase | Adenosyl cobinamide phosphate + GTP + H+ => Adenosine-GDP-cobinamide + Diphosphate | cytosol | 2.7.7.62 | 1214102.3.peg.4378 | -
Adenosylcobalamin 5-phosphate synthase | Adenosine-GDP-cobinamide + N1-(alpha-D-ribosyl)-5,6-dimethylbenzimidazole => Adenosylcobalamin + GMP + H+ | cytosol | 2.7.8.26 | 1214102.3.peg.5871 | -
Adenosyl cobinamide kinase (GTP) | Adenosyl cobinamide + GTP => Adenosyl cobinamide phosphate + GDP + H+ | cytosol | - | g.25575.CDS.4945 | -
precorrin-6A reductase | cobalt-precorrin 6 + H+ + NADPH => cobalt-dihydro-precorrin 6 + NADP+ | cytosol | 1.3.1.54 | 1214102.3.peg.5172 | -
precorrin-6Y C5,15-methyltransferase (decarboxylating) | 2 S-Adenosyl-L-methionine + cobalt-dihydro-precorrin 6 => 2 S-Adenosyl-L-homocysteine + CO2 + cobalt-precorrin 8 + H+ | cytosol | 2.1.1.132 | 1214102.3.peg.5174 | -
S adenosyl L methionine precorrin 1 C methyltransferase | S-Adenosyl-L-methionine + Precorrin 1 <=> S-Adenosyl-L-homocysteine + dihydrosirohydrochlorin | cytosol | - | g.25575.CDS.4516 or g.25575.CDS.1984 | -
S adenosyl L methionine uroporphyrinogen III C methyltransferase | S-Adenosyl-L-methionine + Uroporphyrinogen III <=> S-Adenosyl-L-homocysteine + H+ + Precorrin 1 | cytosol | - | g.25575.CDS.1984 or g.25575.CDS.4516 | -
precorrin-2 C20-methyltransferase | S-Adenosyl-L-methionine + dihydrosirohydrochlorin => S-Adenosyl-L-homocysteine + H+ + Precorrin 3 A | cytosol | 2.1.1.130 | g.25575.CDS.5090 | -
Cobalamin biosynthesis protein CobG | H+ + 0.5 O2 + Precorrin 3 A <=> Precorrin 3B | cytosol | - | g.25575.CDS.5353 | -
precorrin-3B C17-methyltransferase | S-Adenosyl-L-methionine + Precorrin 3B => S-Adenosyl-L-homocysteine + 3 H+ + Precorrin 4 | cytosol | 2.1.1.131 | g.25575.CDS.5090 | -
precorrin-4 C11-methyltransferase | S-Adenosyl-L-methionine + Precorrin 4 => S-Adenosyl-L-homocysteine + H+ + Precorrin 5 | cytosol | 2.1.1.133 | g.25575.CDS.5282 | -
Precorrin 5 <=> Precorrin 6X | S-Adenosyl-L-methionine + H2O + Precorrin 5 => acetate + S-Adenosyl-L-homocysteine + H+ + Precorrin 6A | cytosol | 2.1.1.152 | g.25575.CDS.1665 | -
precorrin-6A reductase | H+ + NADPH + Precorrin 6A => NADP+ + Precorrin 6B | cytosol | 1.3.1.54 | g.25575.CDS.5484 | -
precorrin-6Y C5,15-methyltransferase (decarboxylating) | 2 S-Adenosyl-L-methionine + Precorrin 6B => 2 S-Adenosyl-L-homocysteine + CO2 + 2 H+ + Precorrin 8 | cytosol | 2.1.1.132 | g.25575.CDS.5296 or g.25575.CDS.5296 | -
precorrin-8X methylmutase | H+ + Precorrin 8 => Hydrogenobyrinate | cytosol | 5.4.99.61 | g.25575.CDS.5433 or g.25575.CDS.1156 | -
Hydrogenobyrinate  <=> Hydrogenobyrinate a,c diamide | 2 ATP + 2 L-glutamine + H2O + Hydrogenobyrinate => 2 ADP + 2 L-glutamate(1-) + H+ + Hydrogenobyrinate a,c diamide + Diphosphate | cytosol | - | g.25575.CDS.4241 | -
cobaltochelatase | ATP + Co2+ + H2O + Hydrogenobyrinate a,c diamide => ADP + Cob(II)yrinate a,c diamide + 3 H+ + phosphate | cytosol | 6.6.1.2 | 1214102.3.peg.4890 | -
cob(II)yrinic acid a,c-diamide reductase | 2 Cob(II)yrinate a,c diamide + NADH => 2 Cob(I)yrinate a,c diamide + H+ + NAD+ | cytosol | - | 1214102.3.peg.4889 or 1214102.3.peg.5150 | -
cob(I)yrinic acid a,c-diamide adenosyltransferase | ATP + Cob(I)yrinate a,c diamide + H+ => Adenosyl cobyrinate diamide + triphosphate(5-) | cytosol | 2.5.1.17 | 1214102.3.peg.4889 or 1214102.3.peg.5150 | -
adenosylcobyric acid synthase (glutamine-hydrolysing) | Adenosyl cobyrinate diamide + 4 ATP + 4 L-glutamine + 4 H2O => adenosyl-cobyric acid + 4 ADP + 4 L-glutamate(1-) + 4 H+ + 4 phosphate | cytosol | 6.3.5.10 | 1214102.3.peg.3537 | -
adenosylcobinamide-phosphate synthase | adenosyl-cobyric acid + 1-Aminopropan-2-ol + ATP => Adenosyl cobinamide + ADP + H+ + phosphate | cytosol | 6.3.1.10 | g.25575.CDS.2006 | -
adenosylcobinamide-phosphate synthase | adenosyl-cobyric acid + D-1-Aminopropan-2-ol O-phosphate + ATP => Adenosyl cobinamide phosphate + ADP + H+ + phosphate | cytosol | 6.3.1.10 | 1214102.3.peg.2546 | -
sirohydrochlorin cobaltochelatase | Co2+ + dihydrosirohydrochlorin => cobalt-precorrin 2 + 3 H+ | cytosol | 4.99.1.3 | 1214102.3.peg.4887 | -
precorrin-2 C20-methyltransferase | S-Adenosyl-L-methionine + cobalt-precorrin 2 => S-Adenosyl-L-homocysteine + cobalt-precorrin 3 + H+ | cytosol | 2.1.1.151 | 1214102.3.peg.5167 | -
precorrin-3B C17-methyltransferase | S-Adenosyl-L-methionine + cobalt-precorrin 3 => S-Adenosyl-L-homocysteine + cobalt-precorrin 4 | cytosol | 2.1.1.131 | 1214102.3.peg.5167 | -
precorrin-4 C11-methyltransferase | S-Adenosyl-L-methionine + cobalt-precorrin 4 => S-Adenosyl-L-homocysteine + cobalt-precorrin 5 + H+ | cytosol | 2.1.1.133 | 1214102.3.peg.5173 | -
sirohydrochlorin dehydrogenase (NAD) | dihydrosirohydrochlorin + NAD+ => H+ + NADH + sirohydrochlorin | cytosol | 1.3.1.76 | unknown gene | -
sirohydrochlorin ferrochelatase | Fe2+ + sirohydrochlorin => 3 H+ + Siroheme | cytosol | 4.99.1.4 | g.25575.CDS.2574 or g.25575.CDS.107 or g.25575.CDS.4516 | -
precorrin-8X methylmutase | cobalt-precorrin 8 <=> Cobyrinate | cytosol | 5.4.99.60 | 1214102.3.peg.5166 | -
Cob(II)yrinate a,c-diamide synthase (glutamine-hydrolysing) | 2 ATP + Cobyrinate + 2 L-glutamine + H2O => 2 ADP + Cob(II)yrinate a,c diamide + 2 L-glutamate(1-) + H+ + Diphosphate | cytosol | - | 1214102.3.peg.4888 | -
alpha-ribazole 5-phosphate phosphatase | N1-(5-Phospho-alpha-D-ribosyl)-5,6-dimethylbenzimidazole + H2O => phosphate + N1-(alpha-D-ribosyl)-5,6-dimethylbenzimidazole | cytosol | 3.1.3.73 | unknown gene | -
threonine-phosphate decarboxylase | H+ + L-Threonine O-3-phosphate => D-1-Aminopropan-2-ol O-phosphate + CO2 | cytosol | - | g.25575.CDS.2918 | -